m9-EX_glc_e:7.44Context_Model (extrevaro/e-merlin): Vitamins and Cofactor Biosynthesis
Organism: Pseudomonas putida KT2440
3 reactions and 3 genes.
The model file names no subsystems; reactions are grouped by the subsystem or pathway that their identifiers have in BiGG, VMH, KEGG or MetaCyc, so a group may be only a fragment of its pathway.

1. Cob(II)yrinic acid a,c-diamide reductase
   2 Cob(II)yrinate a,c diamide + NADH => 2 Cob(I)yrinate a,c diamide + H+ + NAD+  (cytosol)
   Genes: PP_1674

2. Adenosylcobinamide-phosphate synthase, EC 6.3.1.10
   Adenosyl-cobyric acid + 1-Aminopropan-2-ol + ATP C10H12N5O13P3 => Adenosyl cobinamide + ADP C10H12N5O10P2 + H+ + Phosphate  (cytosol)
   Genes: PP_1675 and PP_1676

3. Adenosylcobinamide-phosphate synthase, EC 6.3.1.10
   Adenosyl-cobyric acid + D-1-Aminopropan-2-ol O-phosphate + ATP C10H12N5O13P3 => Adenosyl cobinamide phosphate + ADP C10H12N5O10P2 + H+ + Phosphate  (cytosol)
   Genes: PP_1675 and PP_1676

Genes: PP_1674, PP_1675, PP_1676